One subsystem of 84135.0 (lanl/friendlyNets), a genome-scale metabolic model of Gemella sanguinis: 4 reactions and 5 genes.
The model file names no subsystems; reactions are grouped by the subsystem or pathway that their identifiers have in BiGG, VMH, KEGG or MetaCyc, so a group may be only a fragment of its pathway.

1. L-cysteinylglycine dipeptidase, EC 3.4.11.1, 3.4.11.2, 3.4.11.23
   H2O + Cys-Gly <-> Glycine + L-Cysteine  (cytosol)
   Genes: WP_006363418.1 or WP_006364555.1 or WP_006364972.1

2. gamma-L-Glutamyl-L-cysteine:glycine ligase (ADP-forming), EC 6.3.2.3
   ATP + Glycine + gamma-Glutamylcysteine -> ADP + Phosphate + GSH + H+  (cytosol)
   Genes: WP_006364856.1

3. glutathione:NADP+ oxidoreductase, EC 1.6.4.2, 1.8.1.7
   NADP + 2 GSH <-> Oxidized glutathione + NADPH + H+  (cytosol)
   Genes: WP_006363644.1

4. L-Glutamate:L-cysteine gamma-ligase (ADP-forming), EC 6.3.2.2
   L-Glutamate + L-Cysteine + ATP -> ADP + Phosphate + H+ + gamma-Glutamylcysteine  (cytosol)
   Genes: WP_006364856.1

Subsystem: Glutathione metabolism